reductive TCA cycle II in an organism or community that the file does not name
Subsystem of akk_GCF_018847155.1 (Zhangjyfree/fast-mic-manuscript), a genome-scale metabolic model of an organism or community that the file does not name. It holds 20 reactions and 6 genes.

1. (S)-malate:NAD+ oxidoreductase (rxn00248_c0), EC 1.1.1.37
   NAD + L-Malate <=> H+ + NADH + Oxaloacetate  (cytosol)
   Genes: NZ_CP072024_1_1614

2. (S)-malate hydro-lyase (fumarate-forming) (rxn00799_c0), EC 4.2.1.2
   L-Malate <=> H2O + Fumarate  (cytosol)
   Genes: NZ_CP072024_1_2331

3. fumarate reductase (rxn08527_c0), EC 1.3.5.1
   Fumarate + Menaquinol 8 => Succinate + Menaquinone 8  (cytosol)
   Genes: NZ_CP072024_1_649

4. Succinate:CoA ligase (ADP-forming) (rxn00285_c0), EC 6.2.1.5
   ATP + CoA + Succinate <=> Phosphate + ADP + Succinyl-CoA  (cytosol)
   Genes: NZ_CP072024_1_1889 and NZ_CP072024_1_1890

5. 2-oxoglutarate synthase (rxn31312_c0), EC 1.2.7.3
   H+ + CO2 + Succinyl-CoA + 2 Reducedferredoxin <=> CoA + 2-Oxoglutarate + 2 Oxidizedferredoxin  (cytosol)

6. pyruvate ferredoxin oxidoreductase (rxn05938_c0), EC 1.2.7.1
   H+ + CO2 + Acetyl-CoA + 2 Reducedferredoxin <=> Pyruvate + CoA + 2 Oxidizedferredoxin  (cytosol)

7. fumarate reductase complex (i.e. FRD, involved in anaerobic respiration, repressed in aerobic respiration) (rxn09272_c0), EC 1.3.5.1
   Succinate + Ubiquinone-8 => Fumarate + Ubiquinol-8  (cytosol)
   Genes: NZ_CP072024_1_649

8. fumarate reductase (rxn08528_c0), EC 1.3.5.1
   Fumarate + 2-Demethylmenaquinol 8 => Succinate + 2-Demethylmenaquinone 8  (cytosol)
   Genes: NZ_CP072024_1_649

9. Succinic dehydrogenase (rxn09417_c0), EC 1.3.5.1
   Succinate + Ubiquinone-6 => Fumarate + Ubiquinol-6  (cytosol)
   Genes: NZ_CP072024_1_649

10. fumarate reductase (rxn10619_c0), EC 1.3.5.1
   Fumarate + Menaquinol6 => Succinate + Menaquinone6  (cytosol)
   Genes: NZ_CP072024_1_649

11. succinate dehydrogenase (menaquinol 7:0 proton) (rxn13706_c0), EC 1.3.5.1
   Fumarate [cytosol] + mql7 [extracellular space] <=> Succinate [cytosol] + Menaquinone 7 [extracellular space]
   Genes: NZ_CP072024_1_649

12. succinate dehydrogenase (methylmenaquinol 7: 0proton) (rxn13707_c0), EC 1.3.5.1
   Fumarate [cytosol] + methymenaquinol 7 [extracellular space] => Succinate [cytosol] + methylmenaquinone 7 [extracellular space]
   Genes: NZ_CP072024_1_649

13. citrate hydroxymutase (rxn00973_c0), EC 4.2.1.3
   Citrate <=> Isocitrate  (cytosol)
   Genes: NZ_CP072024_1_829

14. isocitrate hydro-lyase (cis-aconitate-forming) (rxn01388_c0), EC 4.2.1.3
   Isocitrate <=> H2O + cis-Aconitate  (cytosol)
   Genes: NZ_CP072024_1_829

15. citrate hydro-lyase (cis-aconitate-forming) (rxn00974_c0), EC 4.2.1.3
   Citrate <=> H2O + cis-Aconitate  (cytosol)
   Genes: NZ_CP072024_1_829

16. isocitrate hydro-lyase (cis-aconitate-forming) (rxn15280_c0), EC 4.2.1.3
   D-threo-Isocitric acid <=> H2O + cis-Aconitate  (cytosol)
   Genes: NZ_CP072024_1_829

17. isocitrate hydro-lyase (cis-aconitate-forming) (rxn15281_c0), EC 4.2.1.3
   D-erythro-Isocitric acid <=> H2O + cis-Aconitate  (cytosol)
   Genes: NZ_CP072024_1_829

18. Itaconate:CoA ligase (ADP-forming) (rxn01731_c0), EC 6.2.1.5
   H+ + ATP + CoA + Itaconate <=> Phosphate + ADP + Itaconyl-CoA  (cytosol)
   Genes: NZ_CP072024_1_1889 and NZ_CP072024_1_1890

19. citrate hydroxymutase (rxn15171_c0), EC 4.2.1.3
   Citrate <=> D-threo-Isocitric acid  (cytosol)
   Genes: NZ_CP072024_1_829

20. citrate hydroxymutase (rxn15172_c0), EC 4.2.1.3
   Citrate <=> D-erythro-Isocitric acid  (cytosol)
   Genes: NZ_CP072024_1_829